Limonene and pinene degradation - Treponema paraluiscuniculi L2
KEGG pathway tpaa00903
Organism: Treponema paraluiscuniculi L2 (Prokaryotes > Bacteria > Spirochaetota > Treponema)
Projected from a reference pathway through KEGG orthologs, so not all of it need apply to this organism.
Only part of this genome's gene assignments is listed here.
Class: Metabolism > Metabolism of terpenoids and polyketides

Reactions
  (3S,6R)-6-Isopropenyl-3-methyl-2-oxo-oxepanone => (5R)-6-Hydroxy-5-isopropenyl-2-methylhexanoate. (3S,6R)-6-Isopropenyl-3-methyl-2-oxo-oxepanone + H2O <=> (5R)-6-Hydroxy-5-isopropenyl-2-methylhexanoate (R06391, EC 3.1.1.83). Catalysed by epsilon-lactone hydrolase: TPLL2_0935.
  (4R,7R)-4-Isopropenyl-7-methyl-2-oxo-oxepanone => (3R)-6-Hydroxy-3-isopropenyl-heptanoate. (4R,7R)-4-Isopropenyl-7-methyl-2-oxo-oxepanone + H2O <=> (3R)-6-Hydroxy-3-isopropenyl-heptanoate (R06390, EC 3.1.1.83). Catalysed by epsilon-lactone hydrolase: TPLL2_0935.
  (3S,6S)-6-Isopropenyl-3-methyl-2-oxo-oxepanone => (5S)-6-Hydroxy-5-isopropenyl-2-methylhexanoate. (3S,6S)-6-Isopropenyl-3-methyl-2-oxo-oxepanone + H2O <=> (5S)-6-Hydroxy-5-isopropenyl-2-methylhexanoate (R06393, EC 3.1.1.83). Catalysed by epsilon-lactone hydrolase: TPLL2_0935.
  (4S,7R)-4-Isopropenyl-7-methyl-2-oxo-oxepanone => (3S)-6-Hydroxy-3-isopropenyl-heptanoate. (4S,7R)-4-Isopropenyl-7-methyl-2-oxo-oxepanone + H2O <=> (3S)-6-Hydroxy-3-isopropenyl-heptanoate (R06392, EC 3.1.1.83). Catalysed by epsilon-lactone hydrolase: TPLL2_0935.
